# Nicotinate and nicotinamide metabolism - Escherichia coli O8 IAI1 (commensal)
KEGG pathway ecr00760
Organism: Escherichia coli O8 IAI1 (commensal) (Prokaryotes > Bacteria > Enterobacteria > Escherichia)
Projected from a reference pathway through KEGG orthologs, so not all of it need apply to this organism.
Class: Metabolism > Metabolism of cofactors and vitamins

[NAD biosynthesis, aspartate => quinolinate => NAD (module M00115, complete in this genome)]
1) L-Aspartate => Iminoaspartate. L-Aspartate + Oxygen <=> Iminoaspartate + Hydrogen peroxide (R00481, EC 1.4.3.16). Catalysed by L-aspartate oxidase: nadB (ECIAI1_2688).
2) Iminoaspartate => Quinolinate. Quinolinate + 2 H2O + Orthophosphate <=> Iminoaspartate + Glycerone phosphate (R04292, EC 2.5.1.72). Catalysed by quinolinate synthase: nadA (ECIAI1_0718).
3) Quinolinate => Nicotinate D-ribonucleotide. Nicotinate D-ribonucleotide + Diphosphate + CO2 <=> Quinolinate + 5-Phospho-alpha-D-ribose 1-diphosphate (R03348, EC 2.4.2.19). Catalysed by nicotinate-nucleotide pyrophosphorylase (carboxylating): nadC (ECIAI1_0106).
4) Nicotinate D-ribonucleotide <=> Deamino-NAD+. ATP + Nicotinate D-ribonucleotide <=> Diphosphate + Deamino-NAD+ (R03005, EC 2.7.7.1, 2.7.7.18). Catalysed by nicotinate-nucleotide adenylyltransferase: nadD (ECIAI1_0623); HTH-type transcriptional regulator, transcriptional repressor of NAD biosynthesis genes: nadR (ECIAI1_4613).
5) Deamino-NAD+ => NAD+. ATP + Deamino-NAD+ + Ammonia <=> AMP + Diphosphate + NAD+ (R00189, EC 6.3.1.5). Catalysed by NAD+ synthase: nadE (ECIAI1_1801).

[Further reactions]
- Succinate semialdehyde => Succinate. Succinate semialdehyde + NAD+ + H2O <=> Succinate + NADH + H+ (R00713, EC 1.2.1.16, 1.2.1.24). Catalysed by succinate-semialdehyde dehydrogenase / glutarate-semialdehyde dehydrogenase: gabD (ECIAI1_2757); succinate-semialdehyde dehydrogenase: yneI (ECIAI1_1537).
- Succinate semialdehyde => Succinate. Succinate semialdehyde + NADP+ + H2O <=> Succinate + NADPH + H+ (R00714, EC 1.2.1.16, 1.2.1.79). Catalysed by succinate-semialdehyde dehydrogenase / glutarate-semialdehyde dehydrogenase: gabD; succinate-semialdehyde dehydrogenase: yneI.
- Nicotinate D-ribonucleotide <=> Nicotinate. Nicotinate D-ribonucleotide + Diphosphate + ADP + Orthophosphate <=> Nicotinate + 5-Phospho-alpha-D-ribose 1-diphosphate + ATP + H2O + H+ (R01724, EC 6.3.4.21). Catalysed by nicotinate phosphoribosyltransferase: pncB (ECIAI1_0972).
- Nicotinate D-ribonucleotide => Nicotinate D-ribonucleoside. Nicotinate D-ribonucleotide + H2O <=> Nicotinate D-ribonucleoside + Orthophosphate (R03346, EC 3.1.3.5). Catalysed by 5'-nucleotidase: nagD (ECIAI1_0652); 5'/3'-nucleotidase: surE (ECIAI1_2845); 5'-nucleotidase / UDP-sugar diphosphatase: ushA (ECIAI1_0483).
- Nicotinate D-ribonucleoside <=> Nicotinate. Nicotinate D-ribonucleoside + Orthophosphate <=> Nicotinate + alpha-D-Ribose 1-phosphate + H+ (R02295, EC 2.4.2.1). Catalysed by purine-nucleoside phosphorylase: deoD (ECIAI1_4607).
- Deamino-NAD+ => Nicotinate D-ribonucleotide. Deamino-NAD+ + H2O <=> AMP + Nicotinate D-ribonucleotide (R03004, EC 3.6.1.22, 3.6.1.9). Catalysed by NAD+ diphosphatase: nudC (ECIAI1_4211); nucleoside triphosphate diphosphatase: mazG (ECIAI1_2889).
- Nicotinamide => Nicotinate. Nicotinamide + H2O <=> Nicotinate + Ammonia (R01268, EC 3.5.1.19). Catalysed by nicotinamidase/pyrazinamidase: pncA (ECIAI1_1831).
- NAD+ => Nicotinamide D-ribonucleotide. NAD+ + H2O <=> AMP + Nicotinamide D-ribonucleotide (R00103, EC 3.6.1.22, 3.6.1.9). Catalysed by NAD+ diphosphatase: nudC; nucleoside triphosphate diphosphatase: mazG.
- Nicotinamide D-ribonucleotide <=> NAD+. ATP + Nicotinamide D-ribonucleotide <=> Diphosphate + NAD+ (R00137, EC 2.7.7.1, 2.7.7.18). Catalysed by nicotinate-nucleotide adenylyltransferase: nadD; HTH-type transcriptional regulator, transcriptional repressor of NAD biosynthesis genes: nadR.
- NAD+ => NADP+. ATP + NAD+ <=> ADP + NADP+ (R00104, EC 2.7.1.23). Catalysed by NAD+ kinase: yfjB (ECIAI1_2736).
- NAD+ <=> NADP+. NADPH + NAD+ <=> NADP+ + NADH (R00112, EC 1.6.1.1). Catalysed by NAD(P) transhydrogenase: sthA (ECIAI1_4172).
- NAD+ => Nicotinamide. NAD+ + Histone N6-acetyl-L-lysine + H2O <=> Nicotinamide + Histone-L-lysine + O-Acetyl-ADP-ribose + H+ (R10633, EC 2.3.1.286). Catalysed by NAD-dependent protein deacetylase/lipoamidase: cobB (ECIAI1_1157).
- NAD+ => Nicotinamide. NAD+ + Protein N6-acetyl-L-lysine + H2O <=> Nicotinamide + Protein lysine + O-Acetyl-ADP-ribose + H+ (R10634, EC 2.3.1.286). Catalysed by NAD-dependent protein deacetylase/lipoamidase: cobB.
- NAD+ <=> NADP+. NADPH + NAD+ + H+ <=> NADP+ + NADH + H+ (R13176, EC 7.1.1.1). Catalysed by proton-translocating NAD(P)+ transhydrogenase subunit alpha: pntA (ECIAI1_1653); proton-translocating NAD(P)+ transhydrogenase subunit beta: pntB (ECIAI1_1652).
- Nicotinamide D-ribonucleotide => Nicotinate D-ribonucleotide. Nicotinamide D-ribonucleotide + H2O <=> Nicotinate D-ribonucleotide + Ammonia (R02322, EC 3.5.1.42). Catalysed by nicotinamide-nucleotide amidase: ygaD (ECIAI1_2792).
- Nicotinamide D-ribonucleotide => Nicotinamide-beta-riboside. Nicotinamide D-ribonucleotide + H2O <=> Nicotinamide-beta-riboside + Orthophosphate (R02323, EC 3.1.3.5). Catalysed by 5'-nucleotidase: nagD; 5'/3'-nucleotidase: surE; 5'-nucleotidase / UDP-sugar diphosphatase: ushA.
- Nicotinamide-beta-riboside <=> Nicotinamide. Nicotinamide-beta-riboside + Orthophosphate <=> Nicotinamide + alpha-D-Ribose 1-phosphate (R02294, EC 2.4.2.1). Catalysed by purine-nucleoside phosphorylase: deoD.
- Nicotinamide-beta-riboside => Nicotinamide D-ribonucleotide. ATP + Nicotinamide-beta-riboside <=> ADP + Nicotinamide D-ribonucleotide (R02324, EC 2.7.1.22). Catalysed by HTH-type transcriptional regulator, transcriptional repressor of NAD biosynthesis genes: nadR.

[Modules complete in this genome]
- NAD biosynthesis, aspartate => quinolinate => NAD (M00115)
